Arginine and proline metabolism - Thalassospira sp. B30-1
KEGG pathway thad00330
Organism: Thalassospira sp. B30-1 (Prokaryotes > Bacteria > Alphaproteobacteria > Thalassospira)
Derived from the reference map by orthology, which does not show that the pathway is active here.
Only part of this genome's gene assignments is listed here.
Class: Metabolism > Amino acid metabolism

## Proline degradation, proline => glutamate (module M00970, complete in this genome)
(1) L-Proline => (S)-1-Pyrroline-5-carboxylate. L-Proline + Quinone <=> (S)-1-Pyrroline-5-carboxylate + Hydroquinone (R01253, EC 1.5.5.2). Catalysed by RHH-type transcriptional regulator, proline utilization regulon repressor / proline dehydrogenase / delta 1-pyrroline-5-carboxylate dehydrogenase: putA (IT971_12820).
(2) (S)-1-Pyrroline-5-carboxylate <=> L-Glutamate 5-semialdehyde. L-Glutamate 5-semialdehyde <=> (S)-1-Pyrroline-5-carboxylate + H2O (R03314). Non-enzymatic.
(3) L-Glutamate 5-semialdehyde => L-Glutamate. L-Glutamate 5-semialdehyde + NADP+ + H2O <=> L-Glutamate + NADPH + H+ (R13148, EC 1.2.1.88). Catalysed by RHH-type transcriptional regulator, proline utilization regulon repressor / proline dehydrogenase / delta 1-pyrroline-5-carboxylate dehydrogenase: putA.

## Arginine succinyltransferase pathway, arginine => glutamate (module M00879, partly present)
(1) L-Arginine => N2-Succinyl-L-arginine. Succinyl-CoA + L-Arginine <=> CoA + N2-Succinyl-L-arginine (R00832, EC 2.3.1.109). Catalysed by arginine N-succinyltransferase: astA (IT971_13440).
(2) N2-Succinyl-L-arginine => N2-Succinyl-L-ornithine. N2-Succinyl-L-arginine + 2 H2O <=> N2-Succinyl-L-ornithine + CO2 + 2 Ammonia (R04189, EC 3.5.3.23). Catalysed by succinylarginine dihydrolase: astB (IT971_13450).
(3) N2-Succinyl-L-ornithine => N-Succinyl-L-glutamate 5-semialdehyde. Reaction R04217.
(4) N-Succinyl-L-glutamate 5-semialdehyde => N-Succinyl-L-glutamate. N-Succinyl-L-glutamate 5-semialdehyde + NAD+ + H2O <=> N-Succinyl-L-glutamate + NADH + H+ (R05049, EC 1.2.1.71). Catalysed by succinylglutamic semialdehyde dehydrogenase: astD (IT971_13445).
(5) N-Succinyl-L-glutamate => L-Glutamate. Reaction R00411.

## Further reactions
* N4-Acetylaminobutanal => 4-Acetamidobutanoate. N4-Acetylaminobutanal + NAD+ + H2O <=> 4-Acetamidobutanoate + NADH + H+ (R05050, EC 1.2.1.3). Catalysed by aldehyde dehydrogenase (NAD+): IT971_10750.
* 4-Aminobutyraldehyde => 4-Aminobutanoate. 4-Aminobutyraldehyde + NADP+ + H2O <=> 4-Aminobutanoate + NADPH + H+ (R01986, EC 1.2.1.3). Catalysed by aldehyde dehydrogenase (NAD+): IT971_10750.
* 4-Aminobutyraldehyde => 4-Aminobutanoate. 4-Aminobutyraldehyde + NAD+ + H2O <=> 4-Aminobutanoate + NADH + H+ (R02549, EC 1.2.1.3). Catalysed by aldehyde dehydrogenase (NAD+): IT971_10750.
* L-Glutamate 5-semialdehyde => L-Glutamate. L-Glutamate 5-semialdehyde + NAD+ + H2O <=> L-Glutamate + NADH + H+ (R00245, EC 1.2.1.88). Catalysed by RHH-type transcriptional regulator, proline utilization regulon repressor / proline dehydrogenase / delta 1-pyrroline-5-carboxylate dehydrogenase: putA.
* (S)-1-Pyrroline-5-carboxylate => L-Glutamate. (S)-1-Pyrroline-5-carboxylate + NAD+ + 2 H2O <=> L-Glutamate + NADH + H+ (R00707, EC 1.2.1.88). Catalysed by RHH-type transcriptional regulator, proline utilization regulon repressor / proline dehydrogenase / delta 1-pyrroline-5-carboxylate dehydrogenase: putA.
* L-4-Hydroxyglutamate semialdehyde => L-erythro-4-Hydroxyglutamate. L-erythro-4-Hydroxyglutamate + NADH + H+ <=> L-4-Hydroxyglutamate semialdehyde + NAD+ + H2O (R05051, EC 1.2.1.88). Catalysed by RHH-type transcriptional regulator, proline utilization regulon repressor / proline dehydrogenase / delta 1-pyrroline-5-carboxylate dehydrogenase: putA.
* L-erythro-4-Hydroxyglutamate => (4R)-4-Hydroxy-2-oxoglutarate. L-erythro-4-Hydroxyglutamate + 2-Oxoglutarate <=> (4R)-4-Hydroxy-2-oxoglutarate + L-Glutamate (R05052, EC 2.6.1.1). Catalysed by aspartate aminotransferase: IT971_17470.
* L-1-Pyrroline-3-hydroxy-5-carboxylate => L-erythro-4-Hydroxyglutamate. L-1-Pyrroline-3-hydroxy-5-carboxylate + NAD+ + 2 H2O <=> L-erythro-4-Hydroxyglutamate + NADH + H+ (R04444, EC 1.2.1.88). Catalysed by RHH-type transcriptional regulator, proline utilization regulon repressor / proline dehydrogenase / delta 1-pyrroline-5-carboxylate dehydrogenase: putA.
* L-1-Pyrroline-3-hydroxy-5-carboxylate => L-erythro-4-Hydroxyglutamate. L-1-Pyrroline-3-hydroxy-5-carboxylate + NADP+ + 2 H2O <=> L-erythro-4-Hydroxyglutamate + NADPH + H+ (R04445, EC 1.2.1.88). Catalysed by RHH-type transcriptional regulator, proline utilization regulon repressor / proline dehydrogenase / delta 1-pyrroline-5-carboxylate dehydrogenase: putA.
* Peptide => L-Proline. Peptide + H2O <=> L-Proline + Peptide (R00135, EC 3.4.11.5). Catalysed by proline iminopeptidase: pip (IT971_18220).

## Modules complete in this genome
* Proline degradation, proline => glutamate (M00970)
